A KEGG organism pathway
Organism: Bdellovibrio sp. NC01 (Prokaryotes > Bacteria > Bdellovibrionota > Bdellovibrio)
Projected from a reference pathway through KEGG orthologs, so not all of it need apply to this organism.

Reactions:
  UDP-N-acetyl-alpha-D-glucosamine => UDP-N-acetyl-3-(1-carboxyvinyl)-D-glucosamine. Phosphoenolpyruvate + UDP-N-acetyl-alpha-D-glucosamine <=> UDP-N-acetyl-3-(1-carboxyvinyl)-D-glucosamine + Orthophosphate (R00660, EC 2.5.1.7). Catalysed by UDP-N-acetylglucosamine 1-carboxyvinyltransferase: murA (DOE51_00355).
  UDP-N-acetyl-3-(1-carboxyvinyl)-D-glucosamine => UDP-N-acetylmuramate. UDP-N-acetylmuramate + NAD+ <=> UDP-N-acetyl-3-(1-carboxyvinyl)-D-glucosamine + NADH + H+ (R03191, EC 1.3.1.98). Catalysed by UDP-N-acetylmuramate dehydrogenase: DOE51_15990.
  UDP-N-acetylmuramate => UDP-N-acetylmuramoyl-L-alanine. ATP + UDP-N-acetylmuramate + L-Alanine <=> ADP + Orthophosphate + UDP-N-acetylmuramoyl-L-alanine (R03193, EC 6.3.2.8). Catalysed by UDP-N-acetylmuramate--alanine ligase: DOE51_15865.
  UDP-N-acetylmuramoyl-L-alanine => UDP-N-acetylmuramoyl-L-alanyl-D-glutamate. ATP + UDP-N-acetylmuramoyl-L-alanine + D-Glutamate <=> ADP + Orthophosphate + UDP-N-acetylmuramoyl-L-alanyl-D-glutamate (R02783, EC 6.3.2.9). Catalysed by UDP-N-acetylmuramoylalanine--D-glutamate ligase: murD (DOE51_00270), murD (DOE51_15885).
  UDP-N-acetylmuramoyl-L-alanyl-gamma-D-glutamyl-L-lysine + D-Alanyl-D-alanine => UDPMurNAc(oyl-L-Ala-D-gamma-Glu-L-Lys-D-Ala-D-Ala). ATP + UDP-N-acetylmuramoyl-L-alanyl-gamma-D-glutamyl-L-lysine + D-Alanyl-D-alanine <=> ADP + Orthophosphate + UDPMurNAc(oyl-L-Ala-D-gamma-Glu-L-Lys-D-Ala-D-Ala) (R04573, EC 6.3.2.10). Catalysed by UDP-N-acetylmuramoyl-tripeptide--D-alanyl-D-alanine ligase: DOE51_10625, DOE51_15900.
  UDPMurNAc(oyl-L-Ala-D-gamma-Glu-L-Lys-D-Ala-D-Ala) + di-trans,poly-cis-Undecaprenyl phosphate => MurAc(oyl-L-Ala-D-gamma-Glu-L-Lys-D-Ala-D-Ala)-diphospho-undecaprenol. UDPMurNAc(oyl-L-Ala-D-gamma-Glu-L-Lys-D-Ala-D-Ala) + di-trans,poly-cis-Undecaprenyl phosphate <=> UMP + MurAc(oyl-L-Ala-D-gamma-Glu-L-Lys-D-Ala-D-Ala)-diphospho-undecaprenol (R05629, EC 2.7.8.13). Catalysed by phospho-N-acetylmuramoyl-pentapeptide-transferase: DOE51_15890.
  MurAc(oyl-L-Ala-D-gamma-Glu-L-Lys-D-Ala-D-Ala)-diphospho-undecaprenol => Undecaprenyl-diphospho-N-acetylmuramoyl-(N-acetylglucosamine)-L-alanyl-gamma-D-glutamyl-L-lysyl-D-alanyl-D-alanine. MurAc(oyl-L-Ala-D-gamma-Glu-L-Lys-D-Ala-D-Ala)-diphospho-undecaprenol + UDP-N-acetyl-alpha-D-glucosamine <=> Undecaprenyl-diphospho-N-acetylmuramoyl-(N-acetylglucosamine)-L-alanyl-gamma-D-glutamyl-L-lysyl-D-alanyl-D-alanine + UDP (R05662, EC 2.4.1.227). Catalysed by UDP-N-acetylglucosamine--N-acetylmuramyl-(pentapeptide) pyrophosphoryl-undecaprenol N-acetylglucosamine transferase: murG (DOE51_15870).
  UDP-N-acetylmuramoyl-L-alanyl-D-glutamate => UDP-N-acetylmuramoyl-L-alanyl-gamma-D-glutamyl-meso-2,6-diaminopimelate. ATP + UDP-N-acetylmuramoyl-L-alanyl-D-glutamate + meso-2,6-Diaminoheptanedioate <=> ADP + Orthophosphate + UDP-N-acetylmuramoyl-L-alanyl-gamma-D-glutamyl-meso-2,6-diaminopimelate (R02788, EC 6.3.2.13). Catalysed by UDP-N-acetylmuramoyl-L-alanyl-D-glutamate--2,6-diaminopimelate ligase: DOE51_15905.
  UDP-N-acetylmuramoyl-L-alanyl-gamma-D-glutamyl-meso-2,6-diaminopimelate + D-Alanyl-D-alanine => UDP-N-acetylmuramoyl-L-alanyl-D-glutamyl-6-carboxy-L-lysyl-D-alanyl-D-alanine. ATP + UDP-N-acetylmuramoyl-L-alanyl-gamma-D-glutamyl-meso-2,6-diaminopimelate + D-Alanyl-D-alanine <=> ADP + Orthophosphate + UDP-N-acetylmuramoyl-L-alanyl-D-glutamyl-6-carboxy-L-lysyl-D-alanyl-D-alanine (R04617, EC 6.3.2.10). Catalysed by UDP-N-acetylmuramoyl-tripeptide--D-alanyl-D-alanine ligase: DOE51_10625, DOE51_15900.
  UDP-N-acetylmuramoyl-L-alanyl-D-glutamyl-6-carboxy-L-lysyl-D-alanyl-D-alanine + di-trans,poly-cis-Undecaprenyl phosphate => Undecaprenyl-diphospho-N-acetylmuramoyl-L-alanyl-D-glutamyl-meso-2,6-diaminopimeloyl-D-alanyl-D-alanine. UDP-N-acetylmuramoyl-L-alanyl-D-glutamyl-6-carboxy-L-lysyl-D-alanyl-D-alanine + di-trans,poly-cis-Undecaprenyl phosphate <=> UMP + Undecaprenyl-diphospho-N-acetylmuramoyl-L-alanyl-D-glutamyl-meso-2,6-diaminopimeloyl-D-alanyl-D-alanine (R05630, EC 2.7.8.13). Catalysed by phospho-N-acetylmuramoyl-pentapeptide-transferase: DOE51_15890.
  Undecaprenyl-diphospho-N-acetylmuramoyl-L-alanyl-D-glutamyl-meso-2,6-diaminopimeloyl-D-alanyl-D-alanine => Undecaprenyl-diphospho-N-acetylmuramoyl-(N-acetylglucosamine)-L-alanyl-D-glutamyl-meso-2,6-diaminopimeloyl-D-alanyl-D-alanine. Undecaprenyl-diphospho-N-acetylmuramoyl-L-alanyl-D-glutamyl-meso-2,6-diaminopimeloyl-D-alanyl-D-alanine + UDP-N-acetyl-alpha-D-glucosamine <=> Undecaprenyl-diphospho-N-acetylmuramoyl-(N-acetylglucosamine)-L-alanyl-D-glutamyl-meso-2,6-diaminopimeloyl-D-alanyl-D-alanine + UDP (R05032, EC 2.4.1.227). Catalysed by UDP-N-acetylglucosamine--N-acetylmuramyl-(pentapeptide) pyrophosphoryl-undecaprenol N-acetylglucosamine transferase: murG.
  UDP-N-acetyl-3-(1-carboxyvinyl)-D-glucosamine => UDP-N-acetylmuramate. UDP-N-acetylmuramate + NADP+ <=> UDP-N-acetyl-3-(1-carboxyvinyl)-D-glucosamine + NADPH + H+ (R03192, EC 1.3.1.98). Catalysed by UDP-N-acetylmuramate dehydrogenase: DOE51_15990.
  D-Alanine <=> D-Alanyl-D-alanine. ATP + 2 D-Alanine <=> ADP + Orthophosphate + D-Alanyl-D-alanine (R01150, EC 6.3.2.4). Catalysed by D-alanine-D-alanine ligase: DOE51_02920.
  trans,trans-Farnesyl diphosphate => di-trans,poly-cis-Undecaprenyl diphosphate. trans,trans-Farnesyl diphosphate + 8 Isopentenyl diphosphate <=> di-trans,poly-cis-Undecaprenyl diphosphate + 8 Diphosphate (R06447, EC 2.5.1.31). Catalysed by undecaprenyl diphosphate synthase: DOE51_18580.
  di-trans,poly-cis-Undecaprenyl diphosphate => di-trans,poly-cis-Undecaprenyl phosphate. di-trans,poly-cis-Undecaprenyl diphosphate + H2O <=> di-trans,poly-cis-Undecaprenyl phosphate + Orthophosphate (R05627, EC 3.6.1.27). Catalysed by undecaprenyl-diphosphatase: DOE51_13285.

Other genes on the map:
  mtgA (DOE51_00705): monofunctional biosynthetic peptidoglycan transglycosylase [K03814; EC 2.4.99.28]
  DOE51_14500: monofunctional biosynthetic peptidoglycan transglycosylase [K03814; EC 2.4.99.28]
  DOE51_18435: penicillin-binding protein 1A [K05366; EC 2.4.99.28, 3.4.16.4]
  DOE51_16550: penicillin-binding protein 1B [K05365; EC 2.4.99.28, 3.4.16.4]
  pbpC (DOE51_01340): penicillin-binding protein 1C [K05367; EC 2.4.99.28]
  ftsW (DOE51_15875): putative lipid II flippase FtsW [K03588; EC 2.4.99.28]
  DOE51_12275: rod shape-determining protein RodA [K05837; EC 2.4.99.28]
  mrdA (DOE51_12270): penicillin-binding protein 2 [K05515; EC 3.4.16.4]
  DOE51_15920: cell division protein [K03587; EC 3.4.16.4]
  DOE51_17215: penicillin-binding protein [K05364]
  dacB (DOE51_16015): D-alanyl-D-alanine carboxypeptidase/D-alanyl-D-alanine-endopeptidase [K07259; EC 3.4.16.4, 3.4.21.-]

Name of this pathway: Peptidoglycan biosynthesis - Bdellovibrio sp. NC01
KEGG pathway bdc00550
Class: Metabolism > Glycan biosynthesis and metabolism

Peptidoglycan is a macromolecule made of long aminosugar strands cross-linked by short peptides. It forms the cell wall in bacteria surrounding the cytoplasmic membrane. The glycan strands are typically comprised of repeating N-acetylglucosamine (GlcNAc) and N-acetylmuramic acid (MurNAc) disaccharides. Each MurNAc is linked to a peptide of three to five amino acid residues. Disaccharide subunits are first assembled on the cytoplasmic side of the bacterial membrane on a polyisoprenoid anchor (lipid I and II). Polymerization of disaccharide subunits by transglycosylases and cross-linking of glycan strands by transpeptidases occur on the other side of the membrane. Bacterial cell wall biosynthesis inhibitors form a major class of antibiotics.
